Lysine degradation in an organism or community that the file does not name
Subsystem of MYb416 (Mvgnu/glyclact), a genome-scale metabolic model of an organism or community that the file does not name. It holds 5 reactions.
The model file names no subsystems; reactions are grouped by the subsystem or pathway that their identifiers have in BiGG, VMH, KEGG or MetaCyc, so a group may be only a fragment of its pathway.

- H2O + (S)-Methylmalonate semialdehyde + NAD+ ⇌ 2 H+ + Methylmalonate + NADH in the cytosol. ALDH_1, no gene assigned.
- (3S)-3,6-Diaminohexanoate → (3S,5S)-3,5-diaminohexanoate + H+ in the cytosol. DH36M, no gene assigned.
- (3S,5S)-3,5-diaminohexanoate + H2O + NAD+ → (S)-5-amino-3-oxohexanoate + NADH + Ammonium in the cytosol. DH35O, no gene assigned.
- (S)-5-amino-3-oxohexanoate + Acetyl-CoA + 3 H+ → L-3-aminobutyryl-CoA + Acetoacetate in the cytosol. A53C, no gene assigned.
- L-3-aminobutyryl-CoA + H+ → Crotonyl-CoA + Ammonium in the cytosol. AB3CL, no gene assigned.